A KEGG organism pathway
Organism: Scandinavium goeteborgense (Prokaryotes > Bacteria > Enterobacteria > Scandinavium)
The steps and any description are KEGG's general ones. This genome's genes are matched to them by orthology.

Reaction sequence 1:
(1) Acetyl-[acyl-carrier protein] + Malonyl-[acyl-carrier protein] => Acetoacetyl-[acp]. Acetyl-[acyl-carrier protein] + Malonyl-[acyl-carrier protein] <=> Acetoacetyl-[acp] + CO2 + Acyl-carrier protein (R04355, EC 2.3.1.179, 2.3.1.41). Catalysed by 3-oxoacyl-[acyl-carrier-protein] synthase I: A8O29_001795, fabB (A8O29_006875); 3-oxoacyl-[acyl-carrier-protein] synthase II: A8O29_001780, fabF (A8O29_014225).
(2) Acetoacetyl-[acp] => (3R)-3-Hydroxybutanoyl-[acyl-carrier protein]. (3R)-3-Hydroxybutanoyl-[acyl-carrier protein] + NADP+ <=> Acetoacetyl-[acp] + NADPH + H+ (R04533, EC 1.1.1.100). Catalysed by 3-oxoacyl-[acyl-carrier protein] reductase: fabG (A8O29_001785), A8O29_009755, A8O29_010745, fabG (A8O29_014235).
(3) (3R)-3-Hydroxybutanoyl-[acyl-carrier protein] => But-2-enoyl-[acyl-carrier protein]. (3R)-3-Hydroxybutanoyl-[acyl-carrier protein] <=> But-2-enoyl-[acyl-carrier protein] + H2O (R04428, EC 4.2.1.59). Catalysed by 3-hydroxyacyl-[acyl-carrier protein] dehydratase / trans-2-decenoyl-[acyl-carrier protein] isomerase: fabA (A8O29_014750); 3-hydroxyacyl-[acyl-carrier-protein] dehydratase: fabZ (A8O29_018700).
(4) But-2-enoyl-[acyl-carrier protein] => Butyryl-[acp]. Butyryl-[acp] + NAD+ <=> But-2-enoyl-[acyl-carrier protein] + NADH + H+ (R04429, EC 1.3.1.9). Catalysed by enoyl-[acyl-carrier protein] reductase I: fabI (A8O29_012990). Alternatively: Butyryl-[acp] + NADP+ <=> But-2-enoyl-[acyl-carrier protein] + NADPH + H+ (R04430, EC 1.3.1.10). Catalysed by enoyl-[acyl-carrier protein] reductase I: fabI.
(5) Butyryl-[acp] + Malonyl-[acyl-carrier protein] => 3-Oxohexanoyl-[acp]. Butyryl-[acp] + Malonyl-[acyl-carrier protein] <=> 3-Oxohexanoyl-[acp] + CO2 + Acyl-carrier protein (R04952, EC 2.3.1.179, 2.3.1.41). Catalysed by 3-oxoacyl-[acyl-carrier-protein] synthase I: A8O29_001795, fabB; 3-oxoacyl-[acyl-carrier-protein] synthase II: A8O29_001780, fabF.
(6) 3-Oxohexanoyl-[acp] => (3R)-3-Hydroxyhexanoyl-[acyl-carrier protein]. (3R)-3-Hydroxyhexanoyl-[acyl-carrier protein] + NADP+ <=> 3-Oxohexanoyl-[acp] + NADPH + H+ (R04953, EC 1.1.1.100). Catalysed by 3-oxoacyl-[acyl-carrier protein] reductase: fabG, A8O29_009755, A8O29_010745.
(7) (3R)-3-Hydroxyhexanoyl-[acyl-carrier protein] => trans-Hex-2-enoyl-[acp]. (3R)-3-Hydroxyhexanoyl-[acyl-carrier protein] <=> trans-Hex-2-enoyl-[acp] + H2O (R04954, EC 4.2.1.59). Catalysed by 3-hydroxyacyl-[acyl-carrier protein] dehydratase / trans-2-decenoyl-[acyl-carrier protein] isomerase: fabA; 3-hydroxyacyl-[acyl-carrier-protein] dehydratase: fabZ.
(8) trans-Hex-2-enoyl-[acp] => Hexanoyl-[acp]. Hexanoyl-[acp] + NAD+ <=> trans-Hex-2-enoyl-[acp] + NADH + H+ (R04955, EC 1.3.1.9). Catalysed by enoyl-[acyl-carrier protein] reductase I: fabI. Alternatively: Hexanoyl-[acp] + NADP+ <=> trans-Hex-2-enoyl-[acp] + NADPH + H+ (R04956, EC 1.3.1.10). Catalysed by enoyl-[acyl-carrier protein] reductase I: fabI.
(9) Hexanoyl-[acp] + Malonyl-[acyl-carrier protein] => 3-Oxooctanoyl-[acp]. Hexanoyl-[acp] + Malonyl-[acyl-carrier protein] <=> 3-Oxooctanoyl-[acp] + CO2 + Acyl-carrier protein (R04957, EC 2.3.1.179, 2.3.1.41). Catalysed by 3-oxoacyl-[acyl-carrier-protein] synthase I: A8O29_001795, fabB; 3-oxoacyl-[acyl-carrier-protein] synthase II: A8O29_001780, fabF.
(10) 3-Oxooctanoyl-[acp] => (3R)-3-Hydroxyoctanoyl-[acyl-carrier protein]. (3R)-3-Hydroxyoctanoyl-[acyl-carrier protein] + NADP+ <=> 3-Oxooctanoyl-[acp] + NADPH + H+ (R04536, EC 1.1.1.100). Catalysed by 3-oxoacyl-[acyl-carrier protein] reductase: fabG, A8O29_009755, A8O29_010745.
(11) (3R)-3-Hydroxyoctanoyl-[acyl-carrier protein] => trans-Oct-2-enoyl-[acp]. (3R)-3-Hydroxyoctanoyl-[acyl-carrier protein] <=> trans-Oct-2-enoyl-[acp] + H2O (R04537, EC 4.2.1.59). Catalysed by 3-hydroxyacyl-[acyl-carrier protein] dehydratase / trans-2-decenoyl-[acyl-carrier protein] isomerase: fabA; 3-hydroxyacyl-[acyl-carrier-protein] dehydratase: fabZ.
(12) trans-Oct-2-enoyl-[acp] => Octanoyl-[acp]. Octanoyl-[acp] + NAD+ <=> trans-Oct-2-enoyl-[acp] + NADH + H+ (R04958, EC 1.3.1.9). Catalysed by enoyl-[acyl-carrier protein] reductase I: fabI. Alternatively: Octanoyl-[acp] + NADP+ <=> trans-Oct-2-enoyl-[acp] + NADPH + H+ (R04959, EC 1.3.1.10). Catalysed by enoyl-[acyl-carrier protein] reductase I: fabI.
(13) Octanoyl-[acp] + Malonyl-[acyl-carrier protein] => 3-Oxodecanoyl-[acp]. Octanoyl-[acp] + Malonyl-[acyl-carrier protein] <=> 3-Oxodecanoyl-[acp] + CO2 + Acyl-carrier protein (R04960, EC 2.3.1.179, 2.3.1.41). Catalysed by 3-oxoacyl-[acyl-carrier-protein] synthase I: A8O29_001795, fabB; 3-oxoacyl-[acyl-carrier-protein] synthase II: A8O29_001780, fabF.
(14) 3-Oxodecanoyl-[acp] => (3R)-3-Hydroxydecanoyl-[acyl-carrier protein]. (3R)-3-Hydroxydecanoyl-[acyl-carrier protein] + NADP+ <=> 3-Oxodecanoyl-[acp] + NADPH (R04534, EC 1.1.1.100). Catalysed by 3-oxoacyl-[acyl-carrier protein] reductase: fabG, A8O29_009755, A8O29_010745.
(15) (3R)-3-Hydroxydecanoyl-[acyl-carrier protein] => trans-Dec-2-enoyl-[acp]. (3R)-3-Hydroxydecanoyl-[acyl-carrier protein] <=> trans-Dec-2-enoyl-[acp] + H2O (R04535, EC 4.2.1.59). Catalysed by 3-hydroxyacyl-[acyl-carrier protein] dehydratase / trans-2-decenoyl-[acyl-carrier protein] isomerase: fabA; 3-hydroxyacyl-[acyl-carrier-protein] dehydratase: fabZ.
(16) trans-Dec-2-enoyl-[acp] => Decanoyl-[acp]. Decanoyl-[acp] + NAD+ <=> trans-Dec-2-enoyl-[acp] + NADH + H+ (R04961, EC 1.3.1.9). Catalysed by enoyl-[acyl-carrier protein] reductase I: fabI. Alternatively: Decanoyl-[acp] + NADP+ <=> trans-Dec-2-enoyl-[acp] + NADPH + H+ (R04962, EC 1.3.1.10). Catalysed by enoyl-[acyl-carrier protein] reductase I: fabI.
(17) Decanoyl-[acp] + Malonyl-[acyl-carrier protein] => 3-Oxododecanoyl-[acp]. Decanoyl-[acp] + Malonyl-[acyl-carrier protein] <=> 3-Oxododecanoyl-[acp] + CO2 + Acyl-carrier protein (R04963, EC 2.3.1.179, 2.3.1.41). Catalysed by 3-oxoacyl-[acyl-carrier-protein] synthase I: A8O29_001795, fabB; 3-oxoacyl-[acyl-carrier-protein] synthase II: A8O29_001780, fabF.
(18) 3-Oxododecanoyl-[acp] => (3R)-3-Hydroxydodecanoyl-[acyl-carrier protein]. (3R)-3-Hydroxydodecanoyl-[acyl-carrier protein] + NADP+ <=> 3-Oxododecanoyl-[acp] + NADPH + H+ (R04964, EC 1.1.1.100). Catalysed by 3-oxoacyl-[acyl-carrier protein] reductase: fabG, A8O29_009755, A8O29_010745.
(19) (3R)-3-Hydroxydodecanoyl-[acyl-carrier protein] => trans-Dodec-2-enoyl-[acp]. (3R)-3-Hydroxydodecanoyl-[acyl-carrier protein] <=> trans-Dodec-2-enoyl-[acp] + H2O (R04965, EC 4.2.1.59). Catalysed by 3-hydroxyacyl-[acyl-carrier protein] dehydratase / trans-2-decenoyl-[acyl-carrier protein] isomerase: fabA; 3-hydroxyacyl-[acyl-carrier-protein] dehydratase: fabZ.
(20) trans-Dodec-2-enoyl-[acp] => Dodecanoyl-[acyl-carrier protein]. Dodecanoyl-[acyl-carrier protein] + NAD+ <=> trans-Dodec-2-enoyl-[acp] + NADH + H+ (R04724, EC 1.3.1.9). Catalysed by enoyl-[acyl-carrier protein] reductase I: fabI. Alternatively: Dodecanoyl-[acyl-carrier protein] + NADP+ <=> trans-Dodec-2-enoyl-[acp] + NADPH + H+ (R04725, EC 1.3.1.10). Catalysed by enoyl-[acyl-carrier protein] reductase I: fabI.
(21) Dodecanoyl-[acyl-carrier protein] + Malonyl-[acyl-carrier protein] => 3-Oxotetradecanoyl-[acp]. Dodecanoyl-[acyl-carrier protein] + Malonyl-[acyl-carrier protein] <=> 3-Oxotetradecanoyl-[acp] + CO2 + Acyl-carrier protein (R04726, EC 2.3.1.179, 2.3.1.41). Catalysed by 3-oxoacyl-[acyl-carrier-protein] synthase I: A8O29_001795, fabB; 3-oxoacyl-[acyl-carrier-protein] synthase II: A8O29_001780, fabF.
(22) 3-Oxotetradecanoyl-[acp] => (3R)-3-Hydroxytetradecanoyl-[acyl-carrier protein]. (3R)-3-Hydroxytetradecanoyl-[acyl-carrier protein] + NADP+ <=> 3-Oxotetradecanoyl-[acp] + NADPH + H+ (R04566, EC 1.1.1.100). Catalysed by 3-oxoacyl-[acyl-carrier protein] reductase: fabG, A8O29_009755, A8O29_010745.
(23) (3R)-3-Hydroxytetradecanoyl-[acyl-carrier protein] => trans-Tetradec-2-enoyl-[acp]. (3R)-3-Hydroxytetradecanoyl-[acyl-carrier protein] <=> trans-Tetradec-2-enoyl-[acp] + H2O (R04568, EC 4.2.1.59). Catalysed by 3-hydroxyacyl-[acyl-carrier protein] dehydratase / trans-2-decenoyl-[acyl-carrier protein] isomerase: fabA; 3-hydroxyacyl-[acyl-carrier-protein] dehydratase: fabZ.
(24) trans-Tetradec-2-enoyl-[acp] => Tetradecanoyl-[acp]. Tetradecanoyl-[acp] + NAD+ <=> trans-Tetradec-2-enoyl-[acp] + NADH + H+ (R04966, EC 1.3.1.9). Catalysed by enoyl-[acyl-carrier protein] reductase I: fabI. Alternatively: Tetradecanoyl-[acp] + NADP+ <=> trans-Tetradec-2-enoyl-[acp] + NADPH + H+ (R04967, EC 1.3.1.10). Catalysed by enoyl-[acyl-carrier protein] reductase I: fabI.
(25) Tetradecanoyl-[acp] + Malonyl-[acyl-carrier protein] => 3-Oxohexadecanoyl-[acp]. Tetradecanoyl-[acp] + Malonyl-[acyl-carrier protein] <=> 3-Oxohexadecanoyl-[acp] + CO2 + Acyl-carrier protein (R04968, EC 2.3.1.179, 2.3.1.41). Catalysed by 3-oxoacyl-[acyl-carrier-protein] synthase I: A8O29_001795, fabB; 3-oxoacyl-[acyl-carrier-protein] synthase II: A8O29_001780, fabF.
(26) 3-Oxohexadecanoyl-[acp] => (3R)-3-Hydroxypalmitoyl-[acyl-carrier protein]. (3R)-3-Hydroxypalmitoyl-[acyl-carrier protein] + NADP+ <=> 3-Oxohexadecanoyl-[acp] + NADPH + H+ (R04543, EC 1.1.1.100). Catalysed by 3-oxoacyl-[acyl-carrier protein] reductase: fabG, A8O29_009755, A8O29_010745.
(27) (3R)-3-Hydroxypalmitoyl-[acyl-carrier protein] => trans-Hexadec-2-enoyl-[acp]. (3R)-3-Hydroxypalmitoyl-[acyl-carrier protein] <=> trans-Hexadec-2-enoyl-[acp] + H2O (R04544, EC 4.2.1.59). Catalysed by 3-hydroxyacyl-[acyl-carrier protein] dehydratase / trans-2-decenoyl-[acyl-carrier protein] isomerase: fabA; 3-hydroxyacyl-[acyl-carrier-protein] dehydratase: fabZ.
(28) trans-Hexadec-2-enoyl-[acp] => Hexadecanoyl-[acp]. Hexadecanoyl-[acp] + NAD+ <=> trans-Hexadec-2-enoyl-[acp] + NADH + H+ (R04969, EC 1.3.1.9). Catalysed by enoyl-[acyl-carrier protein] reductase I: fabI. Alternatively: Hexadecanoyl-[acp] + NADP+ <=> trans-Hexadec-2-enoyl-[acp] + NADPH + H+ (R04970, EC 1.3.1.10). Catalysed by enoyl-[acyl-carrier protein] reductase I: fabI.

Reaction sequence 2 (genes listed for only part of it):
(1) Palmitoyl-CoA => trans-Hexadec-2-enoyl-CoA. Palmitoyl-CoA + FAD <=> trans-Hexadec-2-enoyl-CoA + FADH2 (R01279, EC 1.3.99.-). Catalysed by acyl-CoA dehydrogenase: A8O29_018395.
(2) trans-Hexadec-2-enoyl-CoA <=> (S)-3-Hydroxyhexadecanoyl-CoA. (S)-3-Hydroxyhexadecanoyl-CoA <=> trans-Hexadec-2-enoyl-CoA + H2O (R04738, EC 4.2.1.17). Catalysed by enoyl-CoA hydratase: A8O29_012305; 3-hydroxyacyl-CoA dehydrogenase / enoyl-CoA hydratase / 3-hydroxybutyryl-CoA epimerase: fadJ (A8O29_006805); 3-hydroxyacyl-CoA dehydrogenase / enoyl-CoA hydratase / 3-hydroxybutyryl-CoA epimerase / enoyl-CoA isomerase: fadB (A8O29_021490).
(3) (S)-3-Hydroxyhexadecanoyl-CoA <=> 3-Oxopalmitoyl-CoA. (S)-3-Hydroxyhexadecanoyl-CoA + NAD+ <=> 3-Oxopalmitoyl-CoA + NADH + H+ (R04737, EC 1.1.1.35). Catalysed by 3-hydroxyacyl-CoA dehydrogenase / enoyl-CoA hydratase / 3-hydroxybutyryl-CoA epimerase: fadJ; 3-hydroxyacyl-CoA dehydrogenase / enoyl-CoA hydratase / 3-hydroxybutyryl-CoA epimerase / enoyl-CoA isomerase: fadB.
(4) 3-Oxopalmitoyl-CoA <=> Tetradecanoyl-CoA + Acetyl-CoA. Tetradecanoyl-CoA + Acetyl-CoA <=> CoA + 3-Oxopalmitoyl-CoA (R03991, EC 2.3.1.16). Catalysed by acetyl-CoA acyltransferase: fadI (A8O29_006800), fadA (A8O29_021495).
(5) Tetradecanoyl-CoA => trans-Tetradec-2-enoyl-CoA. Tetradecanoyl-CoA + FAD <=> trans-Tetradec-2-enoyl-CoA + FADH2 (R03990, EC 1.3.99.-). Catalysed by acyl-CoA dehydrogenase: A8O29_018395.
(6) trans-Tetradec-2-enoyl-CoA <=> (S)-3-Hydroxytetradecanoyl-CoA. (S)-3-Hydroxytetradecanoyl-CoA <=> trans-Tetradec-2-enoyl-CoA + H2O (R04740, EC 4.2.1.17). Catalysed by enoyl-CoA hydratase: A8O29_012305; 3-hydroxyacyl-CoA dehydrogenase / enoyl-CoA hydratase / 3-hydroxybutyryl-CoA epimerase: fadJ; 3-hydroxyacyl-CoA dehydrogenase / enoyl-CoA hydratase / 3-hydroxybutyryl-CoA epimerase / enoyl-CoA isomerase: fadB.
(7) (S)-3-Hydroxytetradecanoyl-CoA <=> 3-Oxotetradecanoyl-CoA. (S)-3-Hydroxytetradecanoyl-CoA + NAD+ <=> 3-Oxotetradecanoyl-CoA + NADH (R04739, EC 1.1.1.35). Catalysed by 3-hydroxyacyl-CoA dehydrogenase / enoyl-CoA hydratase / 3-hydroxybutyryl-CoA epimerase: fadJ; 3-hydroxyacyl-CoA dehydrogenase / enoyl-CoA hydratase / 3-hydroxybutyryl-CoA epimerase / enoyl-CoA isomerase: fadB.
(8) 3-Oxotetradecanoyl-CoA <=> Lauroyl-CoA + Acetyl-CoA. Lauroyl-CoA + Acetyl-CoA <=> CoA + 3-Oxotetradecanoyl-CoA (R03858, EC 2.3.1.16). Catalysed by acetyl-CoA acyltransferase: fadI, fadA.
(9) Lauroyl-CoA => 2-trans-Dodecenoyl-CoA. Lauroyl-CoA + FAD <=> 2-trans-Dodecenoyl-CoA + FADH2 (R03857, EC 1.3.99.-). Catalysed by acyl-CoA dehydrogenase: A8O29_018395.
(10) 2-trans-Dodecenoyl-CoA <=> (S)-3-Hydroxydodecanoyl-CoA. (S)-3-Hydroxydodecanoyl-CoA <=> 2-trans-Dodecenoyl-CoA + H2O (R04170, EC 4.2.1.17). Catalysed by enoyl-CoA hydratase: A8O29_012305; 3-hydroxyacyl-CoA dehydrogenase / enoyl-CoA hydratase / 3-hydroxybutyryl-CoA epimerase: fadJ; 3-hydroxyacyl-CoA dehydrogenase / enoyl-CoA hydratase / 3-hydroxybutyryl-CoA epimerase / enoyl-CoA isomerase: fadB.
(11) (S)-3-Hydroxydodecanoyl-CoA <=> 3-Oxododecanoyl-CoA. (S)-3-Hydroxydodecanoyl-CoA + NAD+ <=> 3-Oxododecanoyl-CoA + NADH + H+ (R04741, EC 1.1.1.35). Catalysed by 3-hydroxyacyl-CoA dehydrogenase / enoyl-CoA hydratase / 3-hydroxybutyryl-CoA epimerase: fadJ; 3-hydroxyacyl-CoA dehydrogenase / enoyl-CoA hydratase / 3-hydroxybutyryl-CoA epimerase / enoyl-CoA isomerase: fadB.
(12) 3-Oxododecanoyl-CoA <=> Decanoyl-CoA + Acetyl-CoA. Decanoyl-CoA + Acetyl-CoA <=> CoA + 3-Oxododecanoyl-CoA (R04742, EC 2.3.1.16). Catalysed by acetyl-CoA acyltransferase: fadI, fadA.
(13) Decanoyl-CoA => trans-Dec-2-enoyl-CoA. Decanoyl-CoA + FAD <=> trans-Dec-2-enoyl-CoA + FADH2 (R04754, EC 1.3.99.-). Catalysed by acyl-CoA dehydrogenase: A8O29_018395.
(14) trans-Dec-2-enoyl-CoA <=> (S)-Hydroxydecanoyl-CoA. (S)-Hydroxydecanoyl-CoA <=> trans-Dec-2-enoyl-CoA + H2O (R04744, EC 4.2.1.17). Catalysed by enoyl-CoA hydratase: A8O29_012305; 3-hydroxyacyl-CoA dehydrogenase / enoyl-CoA hydratase / 3-hydroxybutyryl-CoA epimerase: fadJ; 3-hydroxyacyl-CoA dehydrogenase / enoyl-CoA hydratase / 3-hydroxybutyryl-CoA epimerase / enoyl-CoA isomerase: fadB.
(15) (S)-Hydroxydecanoyl-CoA <=> 3-Oxodecanoyl-CoA. Reaction R04743. No gene is listed for this step.
(16) 3-Oxodecanoyl-CoA <=> Octanoyl-CoA + Acetyl-CoA. Octanoyl-CoA + Acetyl-CoA <=> CoA + 3-Oxodecanoyl-CoA (R03778, EC 2.3.1.16). Catalysed by acetyl-CoA acyltransferase: fadI, fadA.
(17) Octanoyl-CoA => trans-Oct-2-enoyl-CoA. Octanoyl-CoA + FAD <=> trans-Oct-2-enoyl-CoA + FADH2 (R03777, EC 1.3.99.-). Catalysed by acyl-CoA dehydrogenase: A8O29_018395.
(18) trans-Oct-2-enoyl-CoA <=> (S)-3-Hydroxyoctanoyl-CoA. (S)-3-Hydroxyoctanoyl-CoA <=> trans-Oct-2-enoyl-CoA + H2O (R04746, EC 4.2.1.17). Catalysed by enoyl-CoA hydratase: A8O29_012305; 3-hydroxyacyl-CoA dehydrogenase / enoyl-CoA hydratase / 3-hydroxybutyryl-CoA epimerase: fadJ; 3-hydroxyacyl-CoA dehydrogenase / enoyl-CoA hydratase / 3-hydroxybutyryl-CoA epimerase / enoyl-CoA isomerase: fadB.
(19) (S)-3-Hydroxyoctanoyl-CoA <=> 3-Oxooctanoyl-CoA. (S)-3-Hydroxyoctanoyl-CoA + NAD+ <=> 3-Oxooctanoyl-CoA + NADH + H+ (R04745, EC 1.1.1.35). Catalysed by 3-hydroxyacyl-CoA dehydrogenase / enoyl-CoA hydratase / 3-hydroxybutyryl-CoA epimerase: fadJ; 3-hydroxyacyl-CoA dehydrogenase / enoyl-CoA hydratase / 3-hydroxybutyryl-CoA epimerase / enoyl-CoA isomerase: fadB.
(20) 3-Oxooctanoyl-CoA <=> Hexanoyl-CoA + Acetyl-CoA. Hexanoyl-CoA + Acetyl-CoA <=> CoA + 3-Oxooctanoyl-CoA (R04747, EC 2.3.1.16). Catalysed by acetyl-CoA acyltransferase: fadI, fadA.
(21) Hexanoyl-CoA => trans-Hex-2-enoyl-CoA. Hexanoyl-CoA + FAD <=> trans-Hex-2-enoyl-CoA + FADH2 (R04751, EC 1.3.99.-). Catalysed by acyl-CoA dehydrogenase: A8O29_018395.
(22) trans-Hex-2-enoyl-CoA <=> (S)-Hydroxyhexanoyl-CoA. (S)-Hydroxyhexanoyl-CoA <=> trans-Hex-2-enoyl-CoA + H2O (R04749, EC 4.2.1.17). Catalysed by enoyl-CoA hydratase: A8O29_012305; 3-hydroxyacyl-CoA dehydrogenase / enoyl-CoA hydratase / 3-hydroxybutyryl-CoA epimerase: fadJ; 3-hydroxyacyl-CoA dehydrogenase / enoyl-CoA hydratase / 3-hydroxybutyryl-CoA epimerase / enoyl-CoA isomerase: fadB.
(23) (S)-Hydroxyhexanoyl-CoA <=> 3-Oxohexanoyl-CoA. (S)-Hydroxyhexanoyl-CoA + NAD+ <=> 3-Oxohexanoyl-CoA + NADH + H+ (R04748, EC 1.1.1.35). Catalysed by 3-hydroxyacyl-CoA dehydrogenase / enoyl-CoA hydratase / 3-hydroxybutyryl-CoA epimerase: fadJ; 3-hydroxyacyl-CoA dehydrogenase / enoyl-CoA hydratase / 3-hydroxybutyryl-CoA epimerase / enoyl-CoA isomerase: fadB.
(24) 3-Oxohexanoyl-CoA <=> Butanoyl-CoA + Acetyl-CoA. Acetyl-CoA + Butanoyl-CoA <=> CoA + 3-Oxohexanoyl-CoA (R01177, EC 2.3.1.16, 2.3.1.9). Catalysed by acetyl-CoA C-acetyltransferase: A8O29_000490, A8O29_004680; acetyl-CoA acyltransferase: fadI, fadA.
(25) Butanoyl-CoA <=> Crotonoyl-CoA. Butanoyl-CoA + FAD <=> FADH2 + Crotonoyl-CoA (R01175, EC 1.3.99.-). Catalysed by acyl-CoA dehydrogenase: A8O29_018395.
(26) Crotonoyl-CoA <=> (S)-3-Hydroxybutanoyl-CoA. (S)-3-Hydroxybutanoyl-CoA <=> Crotonoyl-CoA + H2O (R03026, EC 4.2.1.17). Catalysed by enoyl-CoA hydratase: A8O29_012305; 3-hydroxyacyl-CoA dehydrogenase / enoyl-CoA hydratase / 3-hydroxybutyryl-CoA epimerase: fadJ; 3-hydroxyacyl-CoA dehydrogenase / enoyl-CoA hydratase / 3-hydroxybutyryl-CoA epimerase / enoyl-CoA isomerase: fadB.
(27) (S)-3-Hydroxybutanoyl-CoA <=> Acetoacetyl-CoA. (S)-3-Hydroxybutanoyl-CoA + NAD+ <=> Acetoacetyl-CoA + NADH + H+ (R01975, EC 1.1.1.35). Catalysed by 3-hydroxyacyl-CoA dehydrogenase / enoyl-CoA hydratase / 3-hydroxybutyryl-CoA epimerase: fadJ; 3-hydroxyacyl-CoA dehydrogenase / enoyl-CoA hydratase / 3-hydroxybutyryl-CoA epimerase / enoyl-CoA isomerase: fadB.
(28) Acetoacetyl-CoA <=> Acetyl-CoA. 2 Acetyl-CoA <=> CoA + Acetoacetyl-CoA (R00238, EC 2.3.1.16, 2.3.1.9). Catalysed by acetyl-CoA C-acetyltransferase: A8O29_000490, A8O29_004680; acetyl-CoA acyltransferase: fadI, fadA.

Reaction sequence 3 (genes listed for only part of it):
(1) Acetyl-CoA => Malonyl-CoA. ATP + Acetyl-CoA + HCO3- <=> ADP + Orthophosphate + Malonyl-CoA (R00742, EC 6.4.1.2). Catalysed by acetyl-CoA carboxylase, biotin carboxylase subunit: accC (A8O29_002855); acetyl-CoA carboxylase carboxyl transferase subunit alpha: accA (A8O29_018675); acetyl-CoA carboxylase carboxyl transferase subunit beta: accD (A8O29_006920); acetyl-CoA carboxylase biotin carboxyl carrier protein: accB (A8O29_002860).
(2) Malonyl-CoA => Malonyl-[acyl-carrier protein]. Malonyl-CoA + Acyl-carrier protein <=> CoA + Malonyl-[acyl-carrier protein] (R01626, EC 2.3.1.39). Catalysed by [acyl-carrier-protein] S-malonyltransferase: fabD (A8O29_014240).
(3) From the substrate of step 1: Acetyl-CoA => Acetyl-[acyl-carrier protein]. Reaction R01624. No gene is listed for this step.
(4) Acetyl-[acyl-carrier protein] + Malonyl-[acyl-carrier protein] => Acetoacetyl-[acp]. Reaction R04355 (A8O29_001795, fabB, A8O29_001780, fabF), as in step 1 of reaction sequence 1.
Alternative to steps 3-4: Acetyl-CoA + Malonyl-[acyl-carrier protein] => Acetoacetyl-[acp]. Acetyl-CoA + Malonyl-[acyl-carrier protein] <=> Acetoacetyl-[acp] + CoA + CO2 (R10707, EC 2.3.1.180). Catalysed by 3-oxoacyl-[acyl-carrier-protein] synthase III: A8O29_014245.

Further reactions:
Hexadecanoic acid => Palmitoyl-CoA. ATP + Hexadecanoic acid + CoA <=> AMP + Palmitoyl-CoA + Diphosphate (R01280, EC 6.2.1.3). Catalysed by long-chain-fatty-acid---CoA ligase: fadD (A8O29_009490).
Hexadecanoyl-[acp] => 3-Oxostearoyl-[acp]. Hexadecanoyl-[acp] + Malonyl-[acyl-carrier protein] <=> 3-Oxostearoyl-[acp] + Acyl-carrier protein + CO2 (R07762, EC 2.3.1.179, 2.3.1.41). Catalysed by 3-oxoacyl-[acyl-carrier-protein] synthase I: A8O29_001795, fabB; 3-oxoacyl-[acyl-carrier-protein] synthase II: A8O29_001780, fabF.
3-Oxostearoyl-[acp] => (3R)-3-Hydroxyoctadecanoyl-[acyl-carrier protein]. 3-Oxostearoyl-[acp] + NADPH + H+ <=> (3R)-3-Hydroxyoctadecanoyl-[acyl-carrier protein] + NADP+ (R07763, EC 1.1.1.100). Catalysed by 3-oxoacyl-[acyl-carrier protein] reductase: fabG, A8O29_009755, A8O29_010745.
(3R)-3-Hydroxyoctadecanoyl-[acyl-carrier protein] => (2E)-Octadecenoyl-[acp]. (3R)-3-Hydroxyoctadecanoyl-[acyl-carrier protein] <=> (2E)-Octadecenoyl-[acp] + H2O (R07764, EC 2.3.1.-, 4.2.1.-). Catalysed by 3-hydroxyacyl-[acyl-carrier-protein] dehydratase: fabZ.
(2E)-Octadecenoyl-[acp] => Octadecanoyl-[acyl-carrier protein]. (2E)-Octadecenoyl-[acp] + NADH + H+ <=> Octadecanoyl-[acyl-carrier protein] + NAD+ (R07765, EC 1.3.1.9). Catalysed by enoyl-[acyl-carrier protein] reductase I: fabI.

Name of this pathway: Fatty acid metabolism - Scandinavium goeteborgense
KEGG pathway sgoe01212
Class: Pathway map

Modules complete in this genome:
beta-Oxidation, acyl-CoA synthesis (M00086)
Fatty acid biosynthesis, initiation (M00082)
Fatty acid biosynthesis, elongation (M00083)
beta-Oxidation (M00087)
